A KEGG organism pathway
Organism: Basilea psittacipulmonis (Prokaryotes > Bacteria > Betaproteobacteria > Basilea) (part 1 of 5)
Derived from the reference map by orthology, which does not show that the pathway is active here.

## Reaction sequence 1
1) Acetyl-[acyl-carrier protein] + Malonyl-[acyl-carrier protein] <=> Acetoacetyl-[acp]. Acetyl-[acyl-carrier protein] + Malonyl-[acyl-carrier protein] <=> Acetoacetyl-[acp] + CO2 + Acyl-carrier protein (R04355, EC 2.3.1.179, 2.3.1.41). Catalysed by 3-oxoacyl-[acyl-carrier-protein] synthase I: IX83_08140; 3-oxoacyl-[acyl-carrier-protein] synthase II: IX83_08015, IX83_08160.
2) Acetoacetyl-[acp] <=> (3R)-3-Hydroxybutanoyl-[acyl-carrier protein]. (3R)-3-Hydroxybutanoyl-[acyl-carrier protein] + NADP+ <=> Acetoacetyl-[acp] + NADPH + H+ (R04533, EC 1.1.1.100). Catalysed by 3-oxoacyl-[acyl-carrier protein] reductase: fabG (IX83_08025), fabG (IX83_08155).
3) (3R)-3-Hydroxybutanoyl-[acyl-carrier protein] <=> But-2-enoyl-[acyl-carrier protein]. (3R)-3-Hydroxybutanoyl-[acyl-carrier protein] <=> But-2-enoyl-[acyl-carrier protein] + H2O (R04428, EC 4.2.1.59). Catalysed by 3-hydroxyacyl-[acyl-carrier-protein] dehydratase: fabZ (IX83_04355).
4) But-2-enoyl-[acyl-carrier protein] <=> Butyryl-[acp]. Butyryl-[acp] + NAD+ <=> But-2-enoyl-[acyl-carrier protein] + NADH + H+ (R04429, EC 1.3.1.9). Catalysed by enoyl-[acyl-carrier protein] reductase I: IX83_06795. Alternatively: Butyryl-[acp] + NADP+ <=> But-2-enoyl-[acyl-carrier protein] + NADPH + H+ (R04430, EC 1.3.1.10). Catalysed by enoyl-[acyl-carrier protein] reductase I: IX83_06795.
5) Butyryl-[acp] + Malonyl-[acyl-carrier protein] <=> 3-Oxohexanoyl-[acp]. Butyryl-[acp] + Malonyl-[acyl-carrier protein] <=> 3-Oxohexanoyl-[acp] + CO2 + Acyl-carrier protein (R04952, EC 2.3.1.179, 2.3.1.41). Catalysed by 3-oxoacyl-[acyl-carrier-protein] synthase I: IX83_08140; 3-oxoacyl-[acyl-carrier-protein] synthase II: IX83_08015, IX83_08160.
6) 3-Oxohexanoyl-[acp] <=> (3R)-3-Hydroxyhexanoyl-[acyl-carrier protein]. (3R)-3-Hydroxyhexanoyl-[acyl-carrier protein] + NADP+ <=> 3-Oxohexanoyl-[acp] + NADPH + H+ (R04953, EC 1.1.1.100). Catalysed by 3-oxoacyl-[acyl-carrier protein] reductase: fabG.
7) (3R)-3-Hydroxyhexanoyl-[acyl-carrier protein] <=> trans-Hex-2-enoyl-[acp]. (3R)-3-Hydroxyhexanoyl-[acyl-carrier protein] <=> trans-Hex-2-enoyl-[acp] + H2O (R04954, EC 4.2.1.59). Catalysed by 3-hydroxyacyl-[acyl-carrier-protein] dehydratase: fabZ.
8) trans-Hex-2-enoyl-[acp] <=> Hexanoyl-[acp]. Hexanoyl-[acp] + NAD+ <=> trans-Hex-2-enoyl-[acp] + NADH + H+ (R04955, EC 1.3.1.9). Catalysed by enoyl-[acyl-carrier protein] reductase I: IX83_06795. Alternatively: Hexanoyl-[acp] + NADP+ <=> trans-Hex-2-enoyl-[acp] + NADPH + H+ (R04956, EC 1.3.1.10). Catalysed by enoyl-[acyl-carrier protein] reductase I: IX83_06795.
9) Hexanoyl-[acp] + Malonyl-[acyl-carrier protein] <=> 3-Oxooctanoyl-[acp]. Hexanoyl-[acp] + Malonyl-[acyl-carrier protein] <=> 3-Oxooctanoyl-[acp] + CO2 + Acyl-carrier protein (R04957, EC 2.3.1.179, 2.3.1.41). Catalysed by 3-oxoacyl-[acyl-carrier-protein] synthase I: IX83_08140; 3-oxoacyl-[acyl-carrier-protein] synthase II: IX83_08015, IX83_08160.
10) 3-Oxooctanoyl-[acp] <=> (3R)-3-Hydroxyoctanoyl-[acyl-carrier protein]. (3R)-3-Hydroxyoctanoyl-[acyl-carrier protein] + NADP+ <=> 3-Oxooctanoyl-[acp] + NADPH + H+ (R04536, EC 1.1.1.100). Catalysed by 3-oxoacyl-[acyl-carrier protein] reductase: fabG.
11) (3R)-3-Hydroxyoctanoyl-[acyl-carrier protein] <=> trans-Oct-2-enoyl-[acp]. (3R)-3-Hydroxyoctanoyl-[acyl-carrier protein] <=> trans-Oct-2-enoyl-[acp] + H2O (R04537, EC 4.2.1.59). Catalysed by 3-hydroxyacyl-[acyl-carrier-protein] dehydratase: fabZ.
12) trans-Oct-2-enoyl-[acp] <=> Octanoyl-[acp]. Octanoyl-[acp] + NAD+ <=> trans-Oct-2-enoyl-[acp] + NADH + H+ (R04958, EC 1.3.1.9). Catalysed by enoyl-[acyl-carrier protein] reductase I: IX83_06795. Alternatively: Octanoyl-[acp] + NADP+ <=> trans-Oct-2-enoyl-[acp] + NADPH + H+ (R04959, EC 1.3.1.10). Catalysed by enoyl-[acyl-carrier protein] reductase I: IX83_06795.
13) Octanoyl-[acp] + Malonyl-[acyl-carrier protein] <=> 3-Oxodecanoyl-[acp]. Octanoyl-[acp] + Malonyl-[acyl-carrier protein] <=> 3-Oxodecanoyl-[acp] + CO2 + Acyl-carrier protein (R04960, EC 2.3.1.179, 2.3.1.41). Catalysed by 3-oxoacyl-[acyl-carrier-protein] synthase I: IX83_08140; 3-oxoacyl-[acyl-carrier-protein] synthase II: IX83_08015, IX83_08160.
14) 3-Oxodecanoyl-[acp] <=> (3R)-3-Hydroxydecanoyl-[acyl-carrier protein]. (3R)-3-Hydroxydecanoyl-[acyl-carrier protein] + NADP+ <=> 3-Oxodecanoyl-[acp] + NADPH (R04534, EC 1.1.1.100). Catalysed by 3-oxoacyl-[acyl-carrier protein] reductase: fabG.
15) (3R)-3-Hydroxydecanoyl-[acyl-carrier protein] <=> trans-Dec-2-enoyl-[acp]. (3R)-3-Hydroxydecanoyl-[acyl-carrier protein] <=> trans-Dec-2-enoyl-[acp] + H2O (R04535, EC 4.2.1.59). Catalysed by 3-hydroxyacyl-[acyl-carrier-protein] dehydratase: fabZ.
16) trans-Dec-2-enoyl-[acp] <=> Decanoyl-[acp]. Decanoyl-[acp] + NAD+ <=> trans-Dec-2-enoyl-[acp] + NADH + H+ (R04961, EC 1.3.1.9). Catalysed by enoyl-[acyl-carrier protein] reductase I: IX83_06795. Alternatively: Decanoyl-[acp] + NADP+ <=> trans-Dec-2-enoyl-[acp] + NADPH + H+ (R04962, EC 1.3.1.10). Catalysed by enoyl-[acyl-carrier protein] reductase I: IX83_06795.
17) Decanoyl-[acp] + Malonyl-[acyl-carrier protein] <=> 3-Oxododecanoyl-[acp]. Decanoyl-[acp] + Malonyl-[acyl-carrier protein] <=> 3-Oxododecanoyl-[acp] + CO2 + Acyl-carrier protein (R04963, EC 2.3.1.179, 2.3.1.41). Catalysed by 3-oxoacyl-[acyl-carrier-protein] synthase I: IX83_08140; 3-oxoacyl-[acyl-carrier-protein] synthase II: IX83_08015, IX83_08160.
18) 3-Oxododecanoyl-[acp] <=> (3R)-3-Hydroxydodecanoyl-[acyl-carrier protein]. (3R)-3-Hydroxydodecanoyl-[acyl-carrier protein] + NADP+ <=> 3-Oxododecanoyl-[acp] + NADPH + H+ (R04964, EC 1.1.1.100). Catalysed by 3-oxoacyl-[acyl-carrier protein] reductase: fabG.
19) (3R)-3-Hydroxydodecanoyl-[acyl-carrier protein] <=> trans-Dodec-2-enoyl-[acp]. (3R)-3-Hydroxydodecanoyl-[acyl-carrier protein] <=> trans-Dodec-2-enoyl-[acp] + H2O (R04965, EC 4.2.1.59). Catalysed by 3-hydroxyacyl-[acyl-carrier-protein] dehydratase: fabZ.
20) trans-Dodec-2-enoyl-[acp] <=> Dodecanoyl-[acyl-carrier protein]. Dodecanoyl-[acyl-carrier protein] + NAD+ <=> trans-Dodec-2-enoyl-[acp] + NADH + H+ (R04724, EC 1.3.1.9). Catalysed by enoyl-[acyl-carrier protein] reductase I: IX83_06795. Alternatively: Dodecanoyl-[acyl-carrier protein] + NADP+ <=> trans-Dodec-2-enoyl-[acp] + NADPH + H+ (R04725, EC 1.3.1.10). Catalysed by enoyl-[acyl-carrier protein] reductase I: IX83_06795.
21) Dodecanoyl-[acyl-carrier protein] + Malonyl-[acyl-carrier protein] <=> 3-Oxotetradecanoyl-[acp]. Dodecanoyl-[acyl-carrier protein] + Malonyl-[acyl-carrier protein] <=> 3-Oxotetradecanoyl-[acp] + CO2 + Acyl-carrier protein (R04726, EC 2.3.1.179, 2.3.1.41). Catalysed by 3-oxoacyl-[acyl-carrier-protein] synthase I: IX83_08140; 3-oxoacyl-[acyl-carrier-protein] synthase II: IX83_08015, IX83_08160.
22) 3-Oxotetradecanoyl-[acp] <=> (3R)-3-Hydroxytetradecanoyl-[acyl-carrier protein]. (3R)-3-Hydroxytetradecanoyl-[acyl-carrier protein] + NADP+ <=> 3-Oxotetradecanoyl-[acp] + NADPH + H+ (R04566, EC 1.1.1.100). Catalysed by 3-oxoacyl-[acyl-carrier protein] reductase: fabG.
23) (3R)-3-Hydroxytetradecanoyl-[acyl-carrier protein] <=> trans-Tetradec-2-enoyl-[acp]. (3R)-3-Hydroxytetradecanoyl-[acyl-carrier protein] <=> trans-Tetradec-2-enoyl-[acp] + H2O (R04568, EC 4.2.1.59). Catalysed by 3-hydroxyacyl-[acyl-carrier-protein] dehydratase: fabZ.
24) trans-Tetradec-2-enoyl-[acp] <=> Tetradecanoyl-[acp]. Tetradecanoyl-[acp] + NAD+ <=> trans-Tetradec-2-enoyl-[acp] + NADH + H+ (R04966, EC 1.3.1.9). Catalysed by enoyl-[acyl-carrier protein] reductase I: IX83_06795. Alternatively: Tetradecanoyl-[acp] + NADP+ <=> trans-Tetradec-2-enoyl-[acp] + NADPH + H+ (R04967, EC 1.3.1.10). Catalysed by enoyl-[acyl-carrier protein] reductase I: IX83_06795.
25) Tetradecanoyl-[acp] + Malonyl-[acyl-carrier protein] <=> 3-Oxohexadecanoyl-[acp]. Tetradecanoyl-[acp] + Malonyl-[acyl-carrier protein] <=> 3-Oxohexadecanoyl-[acp] + CO2 + Acyl-carrier protein (R04968, EC 2.3.1.179, 2.3.1.41). Catalysed by 3-oxoacyl-[acyl-carrier-protein] synthase I: IX83_08140; 3-oxoacyl-[acyl-carrier-protein] synthase II: IX83_08015, IX83_08160.
26) 3-Oxohexadecanoyl-[acp] <=> (3R)-3-Hydroxypalmitoyl-[acyl-carrier protein]. (3R)-3-Hydroxypalmitoyl-[acyl-carrier protein] + NADP+ <=> 3-Oxohexadecanoyl-[acp] + NADPH + H+ (R04543, EC 1.1.1.100). Catalysed by 3-oxoacyl-[acyl-carrier protein] reductase: fabG.
27) (3R)-3-Hydroxypalmitoyl-[acyl-carrier protein] <=> trans-Hexadec-2-enoyl-[acp]. (3R)-3-Hydroxypalmitoyl-[acyl-carrier protein] <=> trans-Hexadec-2-enoyl-[acp] + H2O (R04544, EC 4.2.1.59). Catalysed by 3-hydroxyacyl-[acyl-carrier-protein] dehydratase: fabZ.
28) trans-Hexadec-2-enoyl-[acp] <=> Hexadecanoyl-[acp]. Hexadecanoyl-[acp] + NAD+ <=> trans-Hexadec-2-enoyl-[acp] + NADH + H+ (R04969, EC 1.3.1.9). Catalysed by enoyl-[acyl-carrier protein] reductase I: IX83_06795. Alternatively: Hexadecanoyl-[acp] + NADP+ <=> trans-Hexadec-2-enoyl-[acp] + NADPH + H+ (R04970, EC 1.3.1.10). Catalysed by enoyl-[acyl-carrier protein] reductase I: IX83_06795.

## Reaction sequence 2
1) Acetyl-CoA + Oxaloacetate <=> Citrate. Citrate + CoA <=> Acetyl-CoA + H2O + Oxaloacetate (R00351, EC 2.3.3.1, 2.3.3.5). Catalysed by citrate synthase: gltA (IX83_01790); 2-methylcitrate synthase: IX83_00610.
2) Citrate <=> Isocitrate. Citrate <=> cis-Aconitate + H2O (R01325, EC 4.2.1.3). Catalysed by aconitate hydratase 2 / 2-methylisocitrate dehydratase: IX83_07795. Then: Isocitrate <=> cis-Aconitate + H2O (R01900, EC 4.2.1.3). Catalysed by aconitate hydratase 2 / 2-methylisocitrate dehydratase: IX83_07795. Alternatively: Citrate <=> Isocitrate (R01324, EC 4.2.1.3). Catalysed by aconitate hydratase 2 / 2-methylisocitrate dehydratase: IX83_07795.
3) Isocitrate <=> 2-Oxoglutarate. Isocitrate + NADP+ <=> Oxalosuccinate + NADPH + H+ (R01899, EC 1.1.1.42). Catalysed by isocitrate dehydrogenase: IX83_07480. Then: Oxalosuccinate <=> 2-Oxoglutarate + CO2 (R00268, EC 1.1.1.42). Catalysed by isocitrate dehydrogenase: IX83_07480. Alternatively: Isocitrate + NADP+ <=> 2-Oxoglutarate + CO2 + NADPH + H+ (R00267, EC 1.1.1.42). Catalysed by isocitrate dehydrogenase: IX83_07480.
4) 2-Oxoglutarate + Enzyme N6-(lipoyl)lysine => [Dihydrolipoyllysine-residue succinyltransferase] S-succinyldihydrolipoyllysine. 2-Oxoglutarate + Thiamin diphosphate <=> 3-Carboxy-1-hydroxypropyl-ThPP + CO2 (R00621, EC 1.2.4.2). Catalysed by 2-oxoglutarate dehydrogenase E1 component: sucA (IX83_01975). Then: 3-Carboxy-1-hydroxypropyl-ThPP + Enzyme N6-(lipoyl)lysine <=> [Dihydrolipoyllysine-residue succinyltransferase] S-succinyldihydrolipoyllysine + Thiamin diphosphate (R03316, EC 1.2.4.2). Catalysed by 2-oxoglutarate dehydrogenase E1 component: sucA. Alternatively: 2-Oxoglutarate + Enzyme N6-(lipoyl)lysine <=> [Dihydrolipoyllysine-residue succinyltransferase] S-succinyldihydrolipoyllysine + CO2 (R01700, EC 1.2.4.2). Catalysed by 2-oxoglutarate dehydrogenase E1 component: sucA.
5) [Dihydrolipoyllysine-residue succinyltransferase] S-succinyldihydrolipoyllysine => Succinyl-CoA + Enzyme N6-(dihydrolipoyl)lysine. Succinyl-CoA + Enzyme N6-(dihydrolipoyl)lysine <=> CoA + [Dihydrolipoyllysine-residue succinyltransferase] S-succinyldihydrolipoyllysine (R02570, EC 2.3.1.61). Catalysed by 2-oxoglutarate dehydrogenase E2 component (dihydrolipoamide succinyltransferase): IX83_01980.
6) Enzyme N6-(dihydrolipoyl)lysine <=> Enzyme N6-(lipoyl)lysine. Enzyme N6-(dihydrolipoyl)lysine + NAD+ <=> Enzyme N6-(lipoyl)lysine + NADH + H+ (R07618, EC 1.8.1.4). Catalysed by dihydrolipoyl dehydrogenase: IX83_01985, IX83_04245.
7) Succinyl-CoA <=> Succinate. ATP + Succinate + CoA <=> ADP + Orthophosphate + Succinyl-CoA (R00405, EC 6.2.1.5). Catalysed by succinyl-CoA synthetase alpha subunit: IX83_05055; succinyl-CoA synthetase beta subunit: sucC (IX83_05060). Alternatively: Succinyl-CoA + Acetate <=> Acetyl-CoA + Succinate (R10343, EC 2.8.3.18). Catalysed by succinyl-CoA:acetate CoA-transferase: IX83_06565.
8) Succinate <=> Fumarate. Quinone + Succinate <=> Hydroquinone + Fumarate (R02164, EC 1.3.5.1). Catalysed by succinate dehydrogenase flavoprotein subunit: IX83_01775; succinate dehydrogenase iron-sulfur subunit: sdhB (IX83_01780); succinate dehydrogenase cytochrome b subunit: IX83_01765; succinate dehydrogenase membrane anchor subunit: IX83_01770.
9) Fumarate <=> (S)-Malate. (S)-Malate <=> Fumarate + H2O (R01082, EC 4.2.1.2). Catalysed by fumarate hydratase, class II: IX83_06325.
10) (S)-Malate <=> Oxaloacetate. (S)-Malate + NAD+ <=> Oxaloacetate + NADH + H+ (R00342, EC 1.1.1.37). Catalysed by malate dehydrogenase: IX83_01755.

## Reaction sequence 3
1) 5-Phospho-alpha-D-ribose 1-diphosphate + L-Glutamine <=> 5-Phosphoribosylamine. 5-Phosphoribosylamine + Diphosphate + L-Glutamate <=> L-Glutamine + 5-Phospho-alpha-D-ribose 1-diphosphate + H2O (R01072, EC 2.4.2.14). Catalysed by amidophosphoribosyltransferase: IX83_04265.
2) 5-Phosphoribosylamine <=> 5'-Phosphoribosylglycinamide. ATP + 5-Phosphoribosylamine + Glycine <=> ADP + Orthophosphate + 5'-Phosphoribosylglycinamide (R04144, EC 6.3.4.13). Catalysed by phosphoribosylamine---glycine ligase: IX83_04990.
3) 5'-Phosphoribosylglycinamide <=> 5'-Phosphoribosyl-N-formylglycinamide. 10-Formyltetrahydrofolate + 5'-Phosphoribosylglycinamide <=> Tetrahydrofolate + 5'-Phosphoribosyl-N-formylglycinamide (R04325, EC 2.1.2.2). Catalysed by phosphoribosylglycinamide formyltransferase 1: IX83_03510.
4) 5'-Phosphoribosyl-N-formylglycinamide <=> 2-(Formamido)-N1-(5'-phosphoribosyl)acetamidine. ATP + 5'-Phosphoribosyl-N-formylglycinamide + L-Glutamine + H2O <=> ADP + Orthophosphate + 2-(Formamido)-N1-(5'-phosphoribosyl)acetamidine + L-Glutamate (R04463, EC 6.3.5.3). Catalysed by phosphoribosylformylglycinamidine synthase: IX83_02965.
5) 2-(Formamido)-N1-(5'-phosphoribosyl)acetamidine <=> Aminoimidazole ribotide. ATP + 2-(Formamido)-N1-(5'-phosphoribosyl)acetamidine <=> ADP + Orthophosphate + Aminoimidazole ribotide (R04208, EC 6.3.3.1). Catalysed by phosphoribosylformylglycinamidine cyclo-ligase: IX83_06225.
6) Aminoimidazole ribotide <=> 5-Carboxyamino-1-(5-phospho-D-ribosyl)imidazole. ATP + Aminoimidazole ribotide + HCO3- <=> ADP + Orthophosphate + 5-Carboxyamino-1-(5-phospho-D-ribosyl)imidazole (R07404, EC 6.3.4.18). Catalysed by 5-(carboxyamino)imidazole ribonucleotide synthase: IX83_02060.
7) 5-Carboxyamino-1-(5-phospho-D-ribosyl)imidazole <=> 1-(5-Phospho-D-ribosyl)-5-amino-4-imidazolecarboxylate (R07405, EC 5.4.99.18). Catalysed by 5-(carboxyamino)imidazole ribonucleotide mutase: IX83_02055.
8) 1-(5-Phospho-D-ribosyl)-5-amino-4-imidazolecarboxylate <=> 1-(5'-Phosphoribosyl)-5-amino-4-(N-succinocarboxamide)-imidazole. ATP + 1-(5-Phospho-D-ribosyl)-5-amino-4-imidazolecarboxylate + L-Aspartate <=> ADP + Orthophosphate + 1-(5'-Phosphoribosyl)-5-amino-4-(N-succinocarboxamide)-imidazole (R04591, EC 6.3.2.6). Catalysed by phosphoribosylaminoimidazole-succinocarboxamide synthase: IX83_02050.
9) 1-(5'-Phosphoribosyl)-5-amino-4-(N-succinocarboxamide)-imidazole <=> 1-(5'-Phosphoribosyl)-5-amino-4-imidazolecarboxamide. 1-(5'-Phosphoribosyl)-5-amino-4-(N-succinocarboxamide)-imidazole <=> Fumarate + 1-(5'-Phosphoribosyl)-5-amino-4-imidazolecarboxamide (R04559, EC 4.3.2.2). Catalysed by adenylosuccinate lyase: IX83_04540.
10) 1-(5'-Phosphoribosyl)-5-amino-4-imidazolecarboxamide <=> 1-(5'-Phosphoribosyl)-5-formamido-4-imidazolecarboxamide. 10-Formyltetrahydrofolate + 1-(5'-Phosphoribosyl)-5-amino-4-imidazolecarboxamide <=> Tetrahydrofolate + 1-(5'-Phosphoribosyl)-5-formamido-4-imidazolecarboxamide (R04560, EC 2.1.2.3). Catalysed by phosphoribosylaminoimidazolecarboxamide formyltransferase / IMP cyclohydrolase: purH (IX83_06915).
11) 1-(5'-Phosphoribosyl)-5-formamido-4-imidazolecarboxamide <=> IMP. IMP + H2O <=> 1-(5'-Phosphoribosyl)-5-formamido-4-imidazolecarboxamide (R01127, EC 3.5.4.10). Catalysed by phosphoribosylaminoimidazolecarboxamide formyltransferase / IMP cyclohydrolase: purH.

## Reaction sequence 4
1) 5-Phospho-alpha-D-ribose 1-diphosphate <=> 1-(5-Phospho-D-ribosyl)-ATP. 1-(5-Phospho-D-ribosyl)-ATP + Diphosphate <=> ATP + 5-Phospho-alpha-D-ribose 1-diphosphate (R01071, EC 2.4.2.17). Catalysed by ATP phosphoribosyltransferase: hisG (IX83_08425); ATP phosphoribosyltransferase regulatory subunit: IX83_04445.
2) 1-(5-Phospho-D-ribosyl)-ATP <=> Phosphoribosyl-AMP. 1-(5-Phospho-D-ribosyl)-ATP + H2O <=> Phosphoribosyl-AMP + Diphosphate (R04035, EC 3.6.1.31). Catalysed by phosphoribosyl-ATP pyrophosphohydrolase: IX83_08390.
3) Phosphoribosyl-AMP <=> 5-(5-Phospho-D-ribosylaminoformimino)-1-(5-phosphoribosyl)-imidazole-4-carboxamide. Phosphoribosyl-AMP + H2O <=> 5-(5-Phospho-D-ribosylaminoformimino)-1-(5-phosphoribosyl)-imidazole-4-carboxamide (R04037, EC 3.5.4.19). Catalysed by phosphoribosyl-AMP cyclohydrolase: hisI (IX83_08395).
4) 5-(5-Phospho-D-ribosylaminoformimino)-1-(5-phosphoribosyl)-imidazole-4-carboxamide <=> N-(5'-Phospho-D-1'-ribulosylformimino)-5-amino-1-(5''-phospho-D-ribosyl)-4-imidazolecarboxamide (R04640, EC 5.3.1.16). Catalysed by phosphoribosylformimino-5-aminoimidazole carboxamide ribotide isomerase: IX83_08405.
5) N-(5'-Phospho-D-1'-ribulosylformimino)-5-amino-1-(5''-phospho-D-ribosyl)-4-imidazolecarboxamide <=> D-erythro-1-(Imidazol-4-yl)glycerol 3-phosphate. N-(5'-Phospho-D-1'-ribulosylformimino)-5-amino-1-(5''-phospho-D-ribosyl)-4-imidazolecarboxamide + L-Glutamine <=> D-erythro-1-(Imidazol-4-yl)glycerol 3-phosphate + 1-(5'-Phosphoribosyl)-5-amino-4-imidazolecarboxamide + L-Glutamate (R04558, EC 4.3.2.10). Catalysed by imidazole glycerol-phosphate synthase subunit HisF: IX83_08400; imidazole glycerol-phosphate synthase subunit HisH: hisH (IX83_08410).
6) D-erythro-1-(Imidazol-4-yl)glycerol 3-phosphate <=> 3-(Imidazol-4-yl)-2-oxopropyl phosphate. D-erythro-1-(Imidazol-4-yl)glycerol 3-phosphate <=> 3-(Imidazol-4-yl)-2-oxopropyl phosphate + H2O (R03457, EC 4.2.1.19). Catalysed by imidazoleglycerol-phosphate dehydratase: IX83_08415.
7) 3-(Imidazol-4-yl)-2-oxopropyl phosphate <=> L-Histidinol phosphate. L-Histidinol phosphate + 2-Oxoglutarate <=> 3-(Imidazol-4-yl)-2-oxopropyl phosphate + L-Glutamate (R03243, EC 2.6.1.9). Catalysed by histidinol-phosphate aminotransferase: IX83_04470.
8) L-Histidinol phosphate <=> L-Histidinol. L-Histidinol phosphate + H2O <=> L-Histidinol + Orthophosphate (R03013, EC 3.1.3.15). Catalysed by histidinol-phosphatase: IX83_06435.
9) L-Histidinol <=> L-Histidinal. L-Histidinol + NAD+ <=> L-Histidinal + NADH + H+ (R03012, EC 1.1.1.23). Catalysed by histidinol dehydrogenase: IX83_08420.
10) L-Histidinal <=> L-Histidine. L-Histidinal + H2O + NAD+ <=> L-Histidine + NADH + H+ (R01163, EC 1.1.1.23). Catalysed by histidinol dehydrogenase: IX83_08420.

## Reaction sequence 5
1) L-Aspartate <=> 4-Phospho-L-aspartate. ATP + L-Aspartate <=> ADP + 4-Phospho-L-aspartate (R00480, EC 2.7.2.4). Catalysed by aspartate kinase: IX83_05110.
2) 4-Phospho-L-aspartate <=> L-Aspartate 4-semialdehyde. L-Aspartate 4-semialdehyde + Orthophosphate + NADP+ <=> 4-Phospho-L-aspartate + NADPH + H+ (R02291, EC 1.2.1.11). Catalysed by aspartate-semialdehyde dehydrogenase: IX83_05770.
3) L-Aspartate 4-semialdehyde <=> (2S,4S)-4-Hydroxy-2,3,4,5-tetrahydrodipicolinate. L-Aspartate 4-semialdehyde + Pyruvate <=> (2S,4S)-4-Hydroxy-2,3,4,5-tetrahydrodipicolinate + H2O (R10147, EC 4.3.3.7). Catalysed by 4-hydroxy-tetrahydrodipicolinate synthase: IX83_06085.
4) (2S,4S)-4-Hydroxy-2,3,4,5-tetrahydrodipicolinate <=> 2,3,4,5-Tetrahydrodipicolinate. 2,3,4,5-Tetrahydrodipicolinate + NAD+ + H2O <=> (2S,4S)-4-Hydroxy-2,3,4,5-tetrahydrodipicolinate + NADH + H+ (R04198, EC 1.17.1.8). Catalysed by 4-hydroxy-tetrahydrodipicolinate reductase: IX83_06835. Alternatively: 2,3,4,5-Tetrahydrodipicolinate + NADP+ + H2O <=> (2S,4S)-4-Hydroxy-2,3,4,5-tetrahydrodipicolinate + NADPH + H+ (R04199, EC 1.17.1.8). Catalysed by 4-hydroxy-tetrahydrodipicolinate reductase: IX83_06835.
5) 2,3,4,5-Tetrahydrodipicolinate <=> N-Succinyl-2-L-amino-6-oxoheptanedioate. Succinyl-CoA + 2,3,4,5-Tetrahydrodipicolinate + H2O <=> CoA + N-Succinyl-2-L-amino-6-oxoheptanedioate (R04365, EC 2.3.1.117). Catalysed by 2,3,4,5-tetrahydropyridine-2,6-dicarboxylate N-succinyltransferase: dapD (IX83_06240).
6) N-Succinyl-2-L-amino-6-oxoheptanedioate <=> N-Succinyl-LL-2,6-diaminoheptanedioate. N-Succinyl-LL-2,6-diaminoheptanedioate + 2-Oxoglutarate <=> N-Succinyl-2-L-amino-6-oxoheptanedioate + L-Glutamate (R04475, EC 2.6.1.17). Catalysed by acetylornithine/N-succinyldiaminopimelate aminotransferase: argD (IX83_00595).
7) N-Succinyl-LL-2,6-diaminoheptanedioate <=> LL-2,6-Diaminoheptanedioate. N-Succinyl-LL-2,6-diaminoheptanedioate + H2O <=> Succinate + LL-2,6-Diaminoheptanedioate (R02734, EC 3.5.1.18). Catalysed by succinyl-diaminopimelate desuccinylase: IX83_06245.
8) LL-2,6-Diaminoheptanedioate <=> meso-2,6-Diaminoheptanedioate (R02735, EC 5.1.1.7). Catalysed by diaminopimelate epimerase: IX83_04825.
9) meso-2,6-Diaminoheptanedioate <=> L-Lysine. meso-2,6-Diaminoheptanedioate <=> L-Lysine + CO2 (R00451, EC 4.1.1.20). Catalysed by diaminopimelate decarboxylase: IX83_01105.

## Reaction sequence 6 (genes listed for only part of it)
1) L-Aspartate <=> 4-Phospho-L-aspartate. Reaction R00480 (IX83_05110), as in step 1 of reaction sequence 5.
2) 4-Phospho-L-aspartate <=> L-Aspartate 4-semialdehyde. Reaction R02291 (IX83_05770), as in step 2 of reaction sequence 5.
3) L-Aspartate 4-semialdehyde <=> L-Homoserine. L-Homoserine + NAD+ <=> L-Aspartate 4-semialdehyde + NADH + H+ (R01773, EC 1.1.1.3). Catalysed by homoserine dehydrogenase: IX83_05230. Alternatively: L-Homoserine + NADP+ <=> L-Aspartate 4-semialdehyde + NADPH + H+ (R01775, EC 1.1.1.3). Catalysed by homoserine dehydrogenase: IX83_05230.
4) L-Homoserine <=> O-Succinyl-L-homoserine. Succinyl-CoA + L-Homoserine <=> CoA + O-Succinyl-L-homoserine (R01777, EC 2.3.1.46). Catalysed by homoserine O-succinyltransferase/O-acetyltransferase: IX83_00930.
5) O-Succinyl-L-homoserine <=> L-Cystathionine. O-Succinyl-L-homoserine + L-Cysteine <=> L-Cystathionine + Succinate (R03260, EC 2.5.1.48). Catalysed by cystathionine gamma-synthase: IX83_03825.
6) From the product of step 3: L-Homoserine <=> O-Phospho-L-homoserine. ATP + L-Homoserine <=> ADP + O-Phospho-L-homoserine (R01771, EC 2.7.1.39). Catalysed by homoserine kinase type II: IX83_07510.
7) O-Phospho-L-homoserine <=> L-Cystathionine. Reaction R13363. No gene is listed for this step.
8) L-Cystathionine <=> L-Homocysteine. L-Cystathionine + H2O <=> L-Homocysteine + Ammonia + Pyruvate (R01286, EC 4.4.1.13). Catalysed by cysteine-S-conjugate beta-lyase: IX83_00625.
9) L-Homocysteine <=> L-Methionine. 5-Methyltetrahydropteroyltri-L-glutamate + L-Homocysteine <=> Tetrahydropteroyltri-L-glutamate + L-Methionine (R04405, EC 2.1.1.14). Catalysed by 5-methyltetrahydropteroyltriglutamate--homocysteine methyltransferase: IX83_02360.

## Reaction sequence 7
1) ADP <=> dADP. dADP + Thioredoxin disulfide + H2O <=> Thioredoxin + ADP (R02017, EC 1.17.4.1). Catalysed by ribonucleoside-diphosphate reductase alpha chain: IX83_06585; ribonucleoside-diphosphate reductase beta chain: IX83_06580.
2) dADP <=> dATP. ATP + dADP <=> ADP + dATP (R01137, EC 2.7.4.6). Catalysed by nucleoside-diphosphate kinase: IX83_04510.
3) New starting compound: GDP <=> dGDP. dGDP + Thioredoxin disulfide + H2O <=> GDP + Thioredoxin (R02019, EC 1.17.4.1). Catalysed by ribonucleoside-diphosphate reductase alpha chain: IX83_06585; ribonucleoside-diphosphate reductase beta chain: IX83_06580.
4) dGDP <=> dGTP. ATP + dGDP <=> ADP + dGTP (R01857, EC 2.7.4.6). Catalysed by nucleoside-diphosphate kinase: IX83_04510.
5) New starting compound: CDP <=> dCDP. dCDP + Thioredoxin disulfide + H2O <=> Thioredoxin + CDP (R02024, EC 1.17.4.1). Catalysed by ribonucleoside-diphosphate reductase alpha chain: IX83_06585; ribonucleoside-diphosphate reductase beta chain: IX83_06580.
6) dCDP <=> dCTP. ATP + dCDP <=> ADP + dCTP (R02326, EC 2.7.4.6). Catalysed by nucleoside-diphosphate kinase: IX83_04510.
7) New starting compound: UDP <=> dUDP. dUDP + Thioredoxin disulfide + H2O <=> Thioredoxin + UDP (R02018, EC 1.17.4.1). Catalysed by ribonucleoside-diphosphate reductase alpha chain: IX83_06585; ribonucleoside-diphosphate reductase beta chain: IX83_06580.
8) dUDP <=> dUTP. ATP + dUDP <=> ADP + dUTP (R02331, EC 2.7.4.6). Catalysed by nucleoside-diphosphate kinase: IX83_04510.

## Reaction sequence 8
1) GTP <=> Formamidopyrimidine nucleoside triphosphate. GTP + H2O <=> Formamidopyrimidine nucleoside triphosphate (R00428, EC 3.5.4.16). Catalysed by GTP cyclohydrolase IB: IX83_03715.
2) Formamidopyrimidine nucleoside triphosphate <=> 2,5-Diaminopyrimidine nucleoside triphosphate. Formamidopyrimidine nucleoside triphosphate + H2O <=> 2,5-Diaminopyrimidine nucleoside triphosphate + Formate (R05046, EC 3.5.4.16). Catalysed by GTP cyclohydrolase IB: IX83_03715.
3) 2,5-Diaminopyrimidine nucleoside triphosphate <=> 2,5-Diamino-6-(5'-triphosphoryl-3',4'-trihydroxy-2'-oxopentyl)-amino-4-oxopyrimidine (R05048, EC 3.5.4.16). Catalysed by GTP cyclohydrolase IB: IX83_03715.
4) 2,5-Diamino-6-(5'-triphosphoryl-3',4'-trihydroxy-2'-oxopentyl)-amino-4-oxopyrimidine <=> 7,8-Dihydroneopterin 3'-triphosphate. 7,8-Dihydroneopterin 3'-triphosphate + H2O <=> 2,5-Diamino-6-(5'-triphosphoryl-3',4'-trihydroxy-2'-oxopentyl)-amino-4-oxopyrimidine (R04639, EC 3.5.4.16). Catalysed by GTP cyclohydrolase IB: IX83_03715.
5) 7,8-Dihydroneopterin 3'-triphosphate <=> 6-Carboxy-5,6,7,8-tetrahydropterin. 7,8-Dihydroneopterin 3'-triphosphate + H2O <=> 6-Carboxy-5,6,7,8-tetrahydropterin + Acetaldehyde + Triphosphate (R09959, EC 4.1.2.50). Catalysed by 6-pyruvoyltetrahydropterin/6-carboxytetrahydropterin synthase: IX83_08355.
6) 6-Carboxy-5,6,7,8-tetrahydropterin <=> 7-Carboxy-7-carbaguanine. 6-Carboxy-5,6,7,8-tetrahydropterin <=> 7-Carboxy-7-carbaguanine + Ammonia (R10002, EC 4.3.99.3). Catalysed by 7-carboxy-7-deazaguanine synthase: IX83_08350.
7) 7-Carboxy-7-carbaguanine <=> 7-Cyano-7-carbaguanine. 2 ATP + Ammonia + 7-Carboxy-7-carbaguanine <=> 2 AMP + 2 Diphosphate + 7-Cyano-7-carbaguanine (R09978, EC 6.3.4.20). Catalysed by 7-cyano-7-deazaguanine synthase: IX83_08360.
8) 7-Cyano-7-carbaguanine <=> 7-Aminomethyl-7-carbaguanine. 7-Aminomethyl-7-carbaguanine + 2 NADP+ <=> 7-Cyano-7-carbaguanine + 2 NADPH + 2 H+ (R07605, EC 1.7.1.13). Catalysed by 7-cyano-7-deazaguanine reductase: IX83_00360.

## Reaction sequence 9
1) Phosphoenolpyruvate + D-Erythrose 4-phosphate <=> 2-Dehydro-3-deoxy-D-arabino-heptonate 7-phosphate. Phosphoenolpyruvate + D-Erythrose 4-phosphate + H2O <=> 2-Dehydro-3-deoxy-D-arabino-heptonate 7-phosphate + Orthophosphate (R01826, EC 2.5.1.54). Catalysed by 3-deoxy-7-phosphoheptulonate synthase: IX83_04550.
2) 2-Dehydro-3-deoxy-D-arabino-heptonate 7-phosphate <=> 3-Dehydroquinate. 2-Dehydro-3-deoxy-D-arabino-heptonate 7-phosphate <=> 3-Dehydroquinate + Orthophosphate (R03083, EC 4.2.3.4). Catalysed by 3-dehydroquinate synthase: IX83_00785.
3) 3-Dehydroquinate <=> 3-Dehydroshikimate. 3-Dehydroquinate <=> 3-Dehydroshikimate + H2O (R03084, EC 4.2.1.10). Catalysed by 3-dehydroquinate dehydratase II: IX83_02280.
4) 3-Dehydroshikimate <=> Shikimate. Shikimate + NADP+ <=> 3-Dehydroshikimate + NADPH + H+ (R02413, EC 1.1.1.25). Catalysed by shikimate dehydrogenase: IX83_02260.
5) Shikimate <=> Shikimate 3-phosphate. ATP + Shikimate <=> ADP + Shikimate 3-phosphate (R02412, EC 2.7.1.71). Catalysed by shikimate kinase: IX83_00790.
6) Shikimate 3-phosphate <=> 5-O-(1-Carboxyvinyl)-3-phosphoshikimate. Phosphoenolpyruvate + Shikimate 3-phosphate <=> Orthophosphate + 5-O-(1-Carboxyvinyl)-3-phosphoshikimate (R03460, EC 2.5.1.19). Catalysed by 3-phosphoshikimate 1-carboxyvinyltransferase: IX83_05935.
7) 5-O-(1-Carboxyvinyl)-3-phosphoshikimate <=> Chorismate. 5-O-(1-Carboxyvinyl)-3-phosphoshikimate <=> Chorismate + Orthophosphate (R01714, EC 4.2.3.5). Catalysed by chorismate synthase: IX83_05790.

## Reaction sequence 10
1) D-Fructose 6-phosphate <=> D-Glucosamine 6-phosphate. L-Glutamine + D-Fructose 6-phosphate <=> L-Glutamate + D-Glucosamine 6-phosphate (R00768, EC 2.6.1.16). Catalysed by glutamine---fructose-6-phosphate transaminase (isomerizing): IX83_08535.
2) D-Glucosamine 6-phosphate <=> alpha-D-Glucosamine 1-phosphate. alpha-D-Glucosamine 1-phosphate <=> D-Glucosamine 6-phosphate (R02060, EC 5.4.2.10). Catalysed by phosphoglucosamine mutase: glmM (IX83_06165).
3) alpha-D-Glucosamine 1-phosphate <=> N-Acetyl-alpha-D-glucosamine 1-phosphate. Acetyl-CoA + alpha-D-Glucosamine 1-phosphate <=> CoA + N-Acetyl-alpha-D-glucosamine 1-phosphate (R05332, EC 2.3.1.157). Catalysed by bifunctional UDP-N-acetylglucosamine pyrophosphorylase / glucosamine-1-phosphate N-acetyltransferase: glmU (IX83_08530).
4) N-Acetyl-alpha-D-glucosamine 1-phosphate <=> UDP-N-acetyl-alpha-D-glucosamine. UTP + N-Acetyl-alpha-D-glucosamine 1-phosphate <=> Diphosphate + UDP-N-acetyl-alpha-D-glucosamine (R00416, EC 2.7.7.23). Catalysed by bifunctional UDP-N-acetylglucosamine pyrophosphorylase / glucosamine-1-phosphate N-acetyltransferase: glmU.
5) UDP-N-acetyl-alpha-D-glucosamine <=> UDP-N-acetyl-3-(1-carboxyvinyl)-D-glucosamine. Phosphoenolpyruvate + UDP-N-acetyl-alpha-D-glucosamine <=> UDP-N-acetyl-3-(1-carboxyvinyl)-D-glucosamine + Orthophosphate (R00660, EC 2.5.1.7). Catalysed by UDP-N-acetylglucosamine 1-carboxyvinyltransferase: IX83_08430.

This pathway is Metabolic pathways - Basilea psittacipulmonis.
KEGG pathway bpsi01100
Class: Pathway map
